iCTH665 (maranasgroup/iCTH669): One carbon pool by folate
Organism: an organism or community that the file does not name
5 reactions and 4 genes.
The model file names no subsystems; reactions are grouped by the subsystem or pathway that their identifiers have in BiGG, VMH, KEGG or MetaCyc, so a group may be only a fragment of its pathway.

reaction | equation | compartment | EC | gene rule | PMID
5-Formyltetrahydrofolate cyclo-ligase (ADP-forming) | 5 Formyltetrahydrofolate c + ATP_c → ADP_c + 5 10 Methenyltetrahydrofolate c + Phosphate_c | cytosol | 6.3.3.2 | GenBank_5__formyltetrahydrofolate_cyclo__ligase_Clo1313_0962 | -
N2-Formyl-N1-(5-phospho-D-ribosyl)glycinamide formyltransferase, chloroplast | GAR_c + H2O_c + 5 10 Methenyltetrahydrofolate c → N Formyl GAR c + 2 H plus c + Tetrahydrofolate_c | cytosol | 2.1.2.2 | GenBank_phosphoribosylglycinamide_formyltransferase_Clo1313_1011 | -
Dihydrofolate reductase (NAD+) | Dihydrofolate_c + H plus c + NADH_c → NAD_c + Tetrahydrofolate_c | cytosol | 1.5.1.3 | GenBank_dihydrofolate_reductase_region_Clo1313_1031 | -
5-methyltetrahydrofolate:NADP+ oxidoreductase | H plus c + 5 10 Methylenetetrahydrofolate c + NADPH_c → 5 Methyltetrahydrofolate c + NADP_c | cytosol | 1.5.1.20 | GenBank_5,10__methylenetetrahydrofolate_reductase_Clo1313_2132 | -
5-methyltetrahydrofolate:NAD+ oxidoreductase | H plus c + 5 10 Methylenetetrahydrofolate c + NADH_c → 5 Methyltetrahydrofolate c + NAD_c | cytosol | 1.5.1.20 | GenBank_5,10__methylenetetrahydrofolate_reductase_Clo1313_2132 | -

Genes: GenBank_dihydrofolate_reductase_region_Clo1313_1031, GenBank_5,10__methylenetetrahydrofolate_reductase_Clo1313_2132, GenBank_5__formyltetrahydrofolate_cyclo__ligase_Clo1313_0962, GenBank_phosphoribosylglycinamide_formyltransferase_Clo1313_1011